One subsystem of Path2Models BMID000000142360, a genome-scale metabolic model of Bacillus cereus FRI-35: 20 reactions and 23 genes.
The model assigns no subsystems; reactions are grouped by the KEGG pathway of their KEGG reaction, so a group may be only a fragment of its pathway. Arrows are two-way because the pipeline did not curate directions.

reaction | equation | compartment | EC | gene rule | PMID
CDP-diacylglycerol:L-serine 3-phosphatidyltransferase | H(+) + CMP + 3-sn-phosphatidyl-L-serine <-> a CDP-diacylglycerol + L-serine | intracellular | 2.7.8.8 | BCK_01295 or BCK_03440 | -
CTP:phosphatidate cytidyltransferase | H(+) + diphosphate(3-) + a CDP-diacylglycerol <-> H(+) + a 1,2-diacylglycerol-3-phosphate + CTP(3-) | intracellular | 2.7.7.41 | BCK_16140 | -
acyl-CoA:1-acyl-sn-glycerol-3-phosphate 2-O-acyltransferase | a 1,2-diacylglycerol-3-phosphate + CoA <-> 1-acyl-sn-glycerol 3-phosphate + acyl-CoA | intracellular | 2.3.1.51 | BCK_06865 or BCK_23620 | -
acyl-CoA:sn-glycerol-3-phosphate 1-O-acyltransferase | CoA + 1-acyl-sn-glycerol 3-phosphate <-> acyl-CoA + sn-glycerol 3-phosphate(2-) | intracellular | 2.3.1.15 | BCK_15985 or BCK_17230 | -
Phosphatidylglycerol cholinephosphohydrolase | H2O + sn-glycerol 3-phosphate(2-) <-> H(+) + 1,2-diacyl-sn-glycerol + sn-glycerol 3-phosphate(2-) | intracellular | 3.1.4.3 | BCK_04770 | -
ATP:1,2-diacylglycerol 3-phosphotransferase | H(+) + a 1,2-diacylglycerol-3-phosphate + ADP <-> ATP + 1,2-diacyl-sn-glycerol | intracellular | 2.7.1.107 | BCK_13670 | -
Phosphatidylcholine cholinephosphohydrolase | H(+) + choline phosphate + 1,2-diacyl-sn-glycerol <-> a 1,2-diacyl-sn-glycero-3-phosphocholine + H2O | intracellular | 3.1.4.3 | BCK_04770 | -
Phosphatidylethanolamine ethanolaminephosphohydrolase | H2O + sn-glycero-3-phosphoethanolamine zwitterion <-> phosphoethanolamine + 1,2-diacyl-sn-glycerol | intracellular | 3.1.4.3 | BCK_04770 | -
1,2-diacyl-sn-glycerol 3-phosphate phosphohydrolase | 1,2-diacyl-sn-glycerol + phosphate <-> a 1,2-diacylglycerol-3-phosphate + H2O | intracellular | 3.1.3.4, 3.1.3.81 | BCK_13670 | -
CTP:1,2-diacyl-sn-glycerol 3-phosphotransferase | H(+) + a 1,2-diacylglycerol-3-phosphate + CDP <-> 1,2-diacyl-sn-glycerol + CTP(3-) | intracellular | 2.7.1.174 | BCK_13670 | -
sn-Glycero-3-phosphoethanolamine glycerophosphohydrolase | H2O + sn-glycero-3-phosphoethanolamine zwitterion <-> H(+) + ethanolamine + sn-glycerol 3-phosphate(2-) | intracellular | 3.1.4.2, 3.1.4.46 | BCK_05180 or BCK_08485 or BCK_14335 or BCK_17745 or BCK_21475 | -
L-1-phosphatidylethanolamine:L-serine phosphatidyltransferase | ethanolamine + 3-sn-phosphatidyl-L-serine <-> sn-glycero-3-phosphoethanolamine zwitterion + L-serine | intracellular | 2.7.8.29 | BCK_13490 | -
Phsophatidyl-L-serine carboxy-lyase | H(+) + 3-sn-phosphatidyl-L-serine <-> CO(2) + sn-glycero-3-phosphoethanolamine zwitterion | intracellular | 4.1.1.65 | BCK_13490 | -
sn-Glycerol-3-phosphate:NAD+ 2-oxidoreductase | H(+) + NADH(2-) + glycerone phosphate <-> sn-glycerol 3-phosphate(2-) + NAD(+) | intracellular | 1.1.1.261, 1.1.1.8, 1.1.1.94 | BCK_00850 | -
sn-Glycerol-3-phosphate:NADP+ 2-oxidoreductase | H(+) + NADPH + glycerone phosphate <-> NADP(+) + sn-glycerol 3-phosphate(2-) | intracellular | 1.1.1.261, 1.1.1.94 | BCK_00850 | -
sn-Glycerol-3-phosphate:(acceptor) 2-oxidoreductase | H(+) + sn-glycerol 3-phosphate(2-) + FAD <-> H(+) + FADH2 + glycerone phosphate | intracellular | 1.1.5.3, 1.1.99.5 | BCK_03125 | -
sn-Glycero-3-phosphocholine glycerophosphohydrolase | H2O + L-alpha-glycerophosphocholine <-> H(+) + sn-glycerol 3-phosphate(2-) + choline | intracellular | 3.1.4.2, 3.1.4.46 | BCK_05180 or BCK_08485 or BCK_14335 or BCK_17745 or BCK_21475 | -
CDP-diacylglycerol:sn-glycerol-3-phosphate 3-phosphatidyltransferase | H(+) + CMP + 3-(3-sn-phosphatidyl)-sn-glycerol 1-phosphate <-> a CDP-diacylglycerol + sn-glycerol 3-phosphate(2-) | intracellular | 2.7.8.5 | BCK_16335 | -
CDP-diacylglycerol:phosphatidylglycerol 3-phosphatidyltransferase | H(+) + CMP + a cardiolipin <-> a CDP-diacylglycerol + sn-glycerol 3-phosphate(2-) | intracellular | 2.7.8.-, 2.7.8.5 | BCK_02385 or BCK_05025 or BCK_08620 or BCK_24365 or BCK_25640 | -
R07390 | alditol + a cardiolipin <-> 2 sn-glycerol 3-phosphate(2-) | intracellular | 2.7.8.- | BCK_02385 or BCK_05025 or BCK_08620 or BCK_24365 or BCK_25640 | -

Genes: BCK_01295, BCK_03440, BCK_06865, BCK_23620, BCK_15985, BCK_17230, BCK_13670, BCK_04770, BCK_05180, BCK_08485, BCK_14335, BCK_17745, BCK_21475, BCK_00850, BCK_03125, BCK_16140, BCK_13490, BCK_16335, BCK_02385, BCK_05025, BCK_08620, BCK_24365, BCK_25640

Subsystem: Glycerophospholipid metabolism